# Microbial metabolism in diverse environments - Halomonas beimenensis (part 2 of 2)
KEGG pathway hbe01120
Organism: Halomonas beimenensis (Prokaryotes > Bacteria > other Gammaproteobacteria > Halomonas)
Derived from the reference map by orthology, which does not show that the pathway is active here.

Further reactions
L-Glutamate <=> L-Glutamine. 2 L-Glutamate + NADP+ <=> L-Glutamine + 2-Oxoglutarate + NADPH + H+ (R00114, EC 1.4.1.13). Catalysed by glutamate synthase (NADPH) large chain: gltB; glutamate synthase (NADPH) small chain: gltD.
L-Glutamate <=> 2-Oxoglutarate. L-Glutamate + NAD+ + H2O <=> 2-Oxoglutarate + Ammonia + NADH + H+ (R00243, EC 1.4.1.2, 1.4.1.3). Catalysed by glutamate dehydrogenase (NAD(P)+): BEI_0521, BEI_0597; glutamate dehydrogenase: gdhB (BEI_2441).
2-Oxoglutarate <=> Succinyl-CoA. 2-Oxoglutarate + CoA + NAD+ <=> Succinyl-CoA + CO2 + NADH + H+ (R08549, EC 1.2.1.105). Catalysed by 2-oxoglutarate dehydrogenase E1 component: BEI_2502; dihydrolipoyl dehydrogenase: BEI_0583, BEI_1412, BEI_2500; 2-oxoglutarate dehydrogenase E2 component (dihydrolipoamide succinyltransferase): BEI_2501.
L-Glutamate <=> 4-Aminobutanoate. L-Glutamate <=> 4-Aminobutanoate + CO2 (R00261, EC 4.1.1.15). Catalysed by glutamate decarboxylase: BEI_1071.
4-Aminobutanoate <=> Succinate semialdehyde. 4-Aminobutanoate + 2-Oxoglutarate <=> Succinate semialdehyde + L-Glutamate (R01648, EC 2.6.1.19). Catalysed by 4-aminobutyrate aminotransferase / (S)-3-amino-2-methylpropionate transaminase / 5-aminovalerate transaminase: gabT.
L-Glutamate <=> L-Glutamyl-tRNA(Glu). tRNA(Glu) + L-Glutamate + ATP <=> L-Glutamyl-tRNA(Glu) + Diphosphate + AMP (R05578, EC 6.1.1.17). Catalysed by glutamyl-tRNA synthetase: BEI_2509.
L-Glutamyl-tRNA(Glu) <=> (S)-4-Amino-5-oxopentanoate. L-Glutamyl-tRNA(Glu) + NADPH + H+ <=> (S)-4-Amino-5-oxopentanoate + tRNA(Glu) + NADP+ (R04109, EC 1.2.1.70). Catalysed by glutamyl-tRNA reductase: hemA (BEI_1098).
(S)-4-Amino-5-oxopentanoate <=> 5-Aminolevulinate. 5-Aminolevulinate <=> (S)-4-Amino-5-oxopentanoate (R02272, EC 5.4.3.8). Catalysed by glutamate-1-semialdehyde 2,1-aminomutase: hemL (BEI_3790).
5-Aminolevulinate <=> Porphobilinogen. 2 5-Aminolevulinate <=> Porphobilinogen + 2 H2O (R00036, EC 4.2.1.24). Catalysed by porphobilinogen synthase: hemB (BEI_3187).
Porphobilinogen <=> Hydroxymethylbilane. 4 Porphobilinogen + H2O <=> Hydroxymethylbilane + 4 Ammonia (R00084, EC 2.5.1.61). Catalysed by hydroxymethylbilane synthase: hemC (BEI_0147).
Hydroxymethylbilane <=> Uroporphyrinogen III. Hydroxymethylbilane <=> Uroporphyrinogen III + H2O (R03165, EC 4.2.1.75). Catalysed by uroporphyrinogen-III synthase: hemD (BEI_0148).
Uroporphyrinogen III <=> Precorrin 2. 2 S-Adenosyl-L-methionine + Uroporphyrinogen III <=> 2 S-Adenosyl-L-homocysteine + Precorrin 2 (R03194, EC 2.1.1.107). Catalysed by uroporphyrin-III C-methyltransferase: cysG1 (BEI_2084), cysG2 (BEI_2658); uroporphyrin-III C-methyltransferase: hemX (BEI_0149).
Isocitrate <=> Glyoxylate. Isocitrate <=> Succinate + Glyoxylate (R00479, EC 4.1.3.1). Catalysed by isocitrate/methylisocitrate lyase: BEI_2464.
3-Phospho-D-glycerate <=> 3-Phosphonooxypyruvate. 3-Phospho-D-glycerate + NAD+ <=> 3-Phosphonooxypyruvate + NADH + H+ (R01513, EC 1.1.1.95). Catalysed by D-3-phosphoglycerate dehydrogenase / 2-oxoglutarate reductase: serA (BEI_0051).
Glycerone phosphate <=> Methylglyoxal. Glycerone phosphate <=> Methylglyoxal + Orthophosphate (R01016, EC 4.2.3.3). Catalysed by methylglyoxal synthase: mgsA (BEI_0155).
D-Fructose 6-phosphate <=> D-Fructose 1,6-bisphosphate. Diphosphate + D-Fructose 6-phosphate <=> Orthophosphate + D-Fructose 1,6-bisphosphate (R00764, EC 2.7.1.90). Catalysed by ATP-dependent phosphofructokinase / diphosphate-dependent phosphofructokinase: pfkA.
D-Ribose 5-phosphate <=> 5-Phospho-alpha-D-ribose 1-diphosphate. ATP + D-Ribose 5-phosphate <=> AMP + 5-Phospho-alpha-D-ribose 1-diphosphate (R01049, EC 2.7.6.1). Catalysed by ribose-phosphate pyrophosphokinase: BEI_0942, BEI_0965, BEI_1094.
Glutaconyl-1-CoA <=> Crotonoyl-CoA. Glutaconyl-1-CoA <=> Crotonoyl-CoA + CO2 (R03028, EC 1.3.8.6, 7.2.4.5). Catalysed by carboxybiotin decarboxylase: oadB (BEI_3145).
L-Serine <=> O-Acetyl-L-serine. L-Serine + Acetyl-CoA <=> O-Acetyl-L-serine + CoA (R00586, EC 2.3.1.30). Catalysed by serine O-acetyltransferase: cysE (BEI_0421).
Hydrogen sulfide + O-Acetyl-L-serine <=> Acetate + L-Cysteine. O-Acetyl-L-serine + Hydrogen sulfide <=> L-Cysteine + Acetate (R00897, EC 2.5.1.47). Catalysed by cysteine synthase: cysK1 (BEI_1431), cysK2 (BEI_2292).
L-Serine <=> 5,10-Methylenetetrahydromethanopterin. L-Serine + 5,6,7,8-Tetrahydromethanopterin <=> 5,10-Methylenetetrahydromethanopterin + Glycine + H2O (R09099, EC 2.1.2.1). Catalysed by glycine hydroxymethyltransferase: glyA1, glyA2.
2-Phospho-D-glycerate <=> 3-Phospho-D-glycerate (R01518, EC 5.4.2.12). Catalysed by 2,3-bisphosphoglycerate-independent phosphoglycerate mutase: gpmI (BEI_0030).
alpha-D-Glucose 6-phosphate <=> beta-D-Fructose 6-phosphate (R02740, EC 5.3.1.9). Catalysed by glucose-6-phosphate isomerase: BEI_0154, BEI_2797, BEI_2910.
Toluate <=> cis-1,2-Dihydroxy-4-methylcyclohexa-3,5-diene-1-carboxylate. Toluate + Oxygen + NADPH + H+ <=> cis-1,2-Dihydroxy-4-methylcyclohexa-3,5-diene-1-carboxylate + NADP+ (R05291, EC 1.14.12.-). Catalysed by benzoate/toluate 1,2-dioxygenase subunit alpha: BEI_1516, BEI_1523; benzoate/toluate 1,2-dioxygenase subunit beta: BEI_1517, BEI_1524; benzoate/toluate 1,2-dioxygenase reductase component: BEI_1518.
cis-1,2-Dihydroxy-4-methylcyclohexa-3,5-diene-1-carboxylate <=> 4-Methylcatechol. cis-1,2-Dihydroxy-4-methylcyclohexa-3,5-diene-1-carboxylate + NADP+ <=> 4-Methylcatechol + CO2 + NADPH + H+ (R05293, EC 1.3.1.67). Catalysed by dihydroxycyclohexadiene carboxylate dehydrogenase: BEI_1519.
Homogentisate <=> 4-Maleylacetoacetate. Homogentisate + Oxygen <=> 4-Maleylacetoacetate (R02519, EC 1.13.11.5). Catalysed by homogentisate 1,2-dioxygenase: BEI_0044.
4-Maleylacetoacetate <=> 4-Fumarylacetoacetate (R03181, EC 5.2.1.2). Catalysed by maleylacetoacetate isomerase: nagL (BEI_0042).
Benzene-1,2,4-triol <=> 2-Maleylacetate. Benzene-1,2,4-triol + Oxygen <=> 2-Maleylacetate (R03891, EC 1.13.11.37). Catalysed by hydroxyquinol 1,2-dioxygenase: chqB (BEI_0308).
Benzene-1,2,4-triol <=> 3-Hydroxy-cis,cis-muconate. Benzene-1,2,4-triol + Oxygen <=> 3-Hydroxy-cis,cis-muconate (R04061, EC 1.13.11.37). Catalysed by hydroxyquinol 1,2-dioxygenase: chqB.
4-Hydroxybenzoate <=> Phenol. 4-Hydroxybenzoate <=> Phenol + CO2 (R01238, EC 4.1.1.61). Catalysed by flavin prenyltransferase: ubiX (BEI_2213).
Formate <=> CO2. Formate + NAD+ <=> H+ + CO2 + NADH (R00519, EC 1.17.1.9). Catalysed by formate dehydrogenase major subunit: BEI_0796, BEI_1140, BEI_1796; formate dehydrogenase iron-sulfur subunit: BEI_1141, BEI_1795; formate dehydrogenase subunit delta: fdsD (BEI_1138); formate dehydrogenase beta subunit: BEI_0795.
Benzoate <=> (1R,6S)-1,6-Dihydroxycyclohexa-2,4-diene-1-carboxylate. Benzoate + NADPH + H+ + Oxygen <=> (1R,6S)-1,6-Dihydroxycyclohexa-2,4-diene-1-carboxylate + NADP+ (R05622, EC 1.14.12.10). Catalysed by benzoate/toluate 1,2-dioxygenase subunit alpha: BEI_1516, BEI_1523; benzoate/toluate 1,2-dioxygenase subunit beta: BEI_1517, BEI_1524; benzoate/toluate 1,2-dioxygenase reductase component: BEI_1518.
Formaldehyde <=> Formate. Formaldehyde + NAD+ + H2O <=> Formate + NADH + H+ (R00604, EC 1.2.1.46). Catalysed by glutathione-independent formaldehyde dehydrogenase: fdhA (BEI_0794).
S-(Hydroxymethyl)glutathione <=> S-Formylglutathione. S-(Hydroxymethyl)glutathione + NAD+ <=> S-Formylglutathione + NADH + H+ (R06983, EC 1.1.1.284). Catalysed by S-(hydroxymethyl)glutathione dehydrogenase / alcohol dehydrogenase: frmA (BEI_0781).
S-Formylglutathione <=> Formate. S-Formylglutathione + H2O <=> Formate + Glutathione (R00527, EC 3.1.2.12). Catalysed by S-formylglutathione hydrolase: frmB (BEI_0782).
D-Gluconic acid <=> 6-Phospho-D-gluconate. ATP + D-Gluconic acid <=> ADP + 6-Phospho-D-gluconate (R01737, EC 2.7.1.12). Catalysed by gluconokinase: BEI_0977.
L-Aspartate 4-semialdehyde <=> (2S,4S)-4-Hydroxy-2,3,4,5-tetrahydrodipicolinate. L-Aspartate 4-semialdehyde + Pyruvate <=> (2S,4S)-4-Hydroxy-2,3,4,5-tetrahydrodipicolinate + H2O (R10147, EC 4.3.3.7). Catalysed by 4-hydroxy-tetrahydrodipicolinate synthase: dapA (BEI_0666).
Ectoine <=> 5-Hydroxyectoine. Ectoine + 2-Oxoglutarate + Oxygen <=> 5-Hydroxyectoine + Succinate + CO2 (R08050, EC 1.14.11.55). Catalysed by ectoine hydroxylase: ectD1 (BEI_0262), ectD2 (BEI_2549).
5-Hydroxyectoine <=> (2S,3S)-2-Acetamido-3-hydroxy-4-aminobutyrate. 5-Hydroxyectoine + H2O <=> (2S,3S)-2-Acetamido-3-hydroxy-4-aminobutyrate (R13638, EC 3.5.4.44). Catalysed by ectoine hydrolase: doeA.
(2S,3S)-2-Acetamido-3-hydroxy-4-aminobutyrate <=> 4-Amino-L-allothreonine. (2S,3S)-2-Acetamido-3-hydroxy-4-aminobutyrate + H2O <=> 4-Amino-L-allothreonine + Acetate (R13639, EC 3.5.1.125). Catalysed by N2-acetyl-L-2,4-diaminobutanoate deacetylase: doeB.
3-Hydroxypimeloyl-CoA <=> 3-Oxopimeloyl-CoA. 3-Hydroxypimeloyl-CoA + NAD+ <=> 3-Oxopimeloyl-CoA + NADH + H+ (R05305, EC 1.1.1.35). Catalysed by 3-hydroxyacyl-CoA dehydrogenase / enoyl-CoA hydratase / 3-hydroxybutyryl-CoA epimerase / enoyl-CoA isomerase: fadB.
3-Oxopimeloyl-CoA <=> Glutaryl-CoA. 3-Oxopimeloyl-CoA + CoA <=> Glutaryl-CoA + Acetyl-CoA (R05586, EC 2.3.1.16). Catalysed by acetyl-CoA acyltransferase: fadA, BEI_2299.
Xanthine <=> Urate. Xanthine + NAD+ + H2O <=> Urate + NADH + H+ (R02103, EC 1.17.1.4). Catalysed by xanthine dehydrogenase YagR molybdenum-binding subunit: yagR (BEI_1460); xanthine dehydrogenase YagS FAD-binding subunit: yagS (BEI_1461); xanthine dehydrogenase small subunit: xdhA (BEI_1964); xanthine dehydrogenase large subunit: xdhB2 (BEI_1966); xanthine dehydrogenase YagT iron-sulfur-binding subunit: yagT (BEI_1462).
5-Hydroxyisourate <=> 5-Hydroxy-2-oxo-4-ureido-2,5-dihydro-1H-imidazole-5-carboxylate. 5-Hydroxyisourate + H2O <=> 5-Hydroxy-2-oxo-4-ureido-2,5-dihydro-1H-imidazole-5-carboxylate (R06601, EC 3.5.2.17). Catalysed by 5-hydroxyisourate hydrolase: uraH (BEI_3036).
(S)-Allantoin <=> Allantoate. (S)-Allantoin + H2O <=> Allantoate (R02425, EC 3.5.2.5). Catalysed by allantoinase: BEI_3028.
Urea <=> HCO3- + Ammonia. Urea + 2 H2O <=> HCO3- + 2 Ammonia (R13420, EC 3.5.1.5). Catalysed by urease subunit alpha: ureC (BEI_2066); urease subunit beta: ureB (BEI_2067); urease subunit gamma: ureA (BEI_2068).
Ammonia <=> L-Glutamine. ATP + L-Glutamate + Ammonia <=> ADP + Orthophosphate + L-Glutamine (R00253, EC 6.3.1.2). Catalysed by glutamine synthetase: BEI_0630, BEI_1134, BEI_1145, BEI_3506.
(S)-Ureidoglycine <=> (S)-Ureidoglycolate. (S)-Ureidoglycine + H2O <=> (S)-Ureidoglycolate + Ammonia (R05554, EC 3.5.3.26). Catalysed by (S)-ureidoglycine aminohydrolase: ylbA (BEI_3026).
(S)-Allantoin <=> (R)(-)-Allantoin (R03925, EC 5.1.99.3). Catalysed by allantoin racemase: BEI_3024, hpxA (BEI_3030).
Acrylic acid <=> Propenoyl-CoA. Acetyl-CoA + Acrylic acid <=> Acetate + Propenoyl-CoA (R05509, EC 2.8.3.12). Catalysed by glutaconate CoA-transferase, subunit A: gctA (BEI_0588); glutaconate CoA-transferase, subunit B: gctB (BEI_0587).
Acrylic acid <=> Acrylamide. Acrylic acid + Ammonia <=> Acrylamide + H2O (R05551, EC 3.5.1.4). Catalysed by amidase: BEI_3101.
3'-Phosphoadenylyl sulfate <=> Adenylyl sulfate. 3'-Phosphoadenylyl sulfate + H2O <=> Adenylyl sulfate + Orthophosphate (R00508, EC 3.1.3.7). Catalysed by 3'(2'), 5'-bisphosphate nucleotidase: cysQ1 (BEI_1699), cysQ2 (BEI_1887).
O-Succinyl-L-homoserine + Hydrogen sulfide <=> L-Homocysteine + Succinate (R01288, EC 2.5.1.-). Catalysed by O-succinylhomoserine sulfhydrylase: metZ (BEI_2109).
Hydrogen sulfide <=> Polysulfide. n Hydrogen sulfide + n Quinone <=> Polysulfide + n Hydroquinone (R10152, EC 1.8.5.4). Catalysed by sulfide:quinone oxidoreductase: sqr (BEI_2863).
3-Oxoadipate <=> 2-Maleylacetate. 3-Oxoadipate + NAD+ <=> 2-Maleylacetate + NADH + H+ (R02988, EC 1.3.1.32). Catalysed by maleylacetate reductase: BEI_0305.
3-Oxoadipate <=> 2-Maleylacetate. 3-Oxoadipate + NADP+ <=> 2-Maleylacetate + NADPH + H+ (R02989, EC 1.3.1.32). Catalysed by maleylacetate reductase: BEI_0305.
Thiosulfate <=> Sulfite. Thiosulfate + Cyanide ion <=> Sulfite + Thiocyanate (R01931, EC 2.8.1.1). Catalysed by thiosulfate/3-mercaptopyruvate sulfurtransferase: BEI_1259, BEI_2785; thiosulfate sulfurtransferase: glpE (BEI_0763).
D-Glucose 1-phosphate <=> UDP-glucose. UTP + D-Glucose 1-phosphate <=> Diphosphate + UDP-glucose (R00289, EC 2.7.7.9). Catalysed by UTP--glucose-1-phosphate uridylyltransferase: BEI_1853.
UDP-glucose <=> UDP-glucuronate. UDP-glucose + H2O + 2 NAD+ <=> UDP-glucuronate + 2 NADH + 2 H+ (R00286, EC 1.1.1.22). Catalysed by UDPglucose 6-dehydrogenase: BEI_1698, BEI_1701, BEI_1852.
O-Phospho-L-serine <=> L-Serine. O-Phospho-L-serine + H2O <=> L-Serine + Orthophosphate (R00582, EC 3.1.3.3). Catalysed by phosphoserine phosphatase: serB (BEI_2793).
Ethanol <=> Acetaldehyde. Ethanol + NADP+ <=> Acetaldehyde + NADPH + H+ (R00746, EC 1.1.1.2). Catalysed by alcohol dehydrogenase (NADP+): yahK (BEI_1457).
Ethanol <=> Acetaldehyde. Ethanol + NAD+ <=> Acetaldehyde + NADH + H+ (R00754, EC 1.1.1.1). Catalysed by S-(hydroxymethyl)glutathione dehydrogenase / alcohol dehydrogenase: frmA; alcohol dehydrogenase, propanol-preferring: adhP1 (BEI_1054), adhP2 (BEI_2988).
D-Fructose 1-phosphate <=> Glycerone phosphate. D-Fructose 1-phosphate <=> Glycerone phosphate + D-Glyceraldehyde (R02568, EC 4.1.2.13). Catalysed by fructose-bisphosphate aldolase, class II: BEI_3490; fructose-bisphosphate aldolase, class I: fbaB.
alpha-D-Glucose <=> beta-D-Glucose (R01602, EC 5.1.3.3). Catalysed by aldose 1-epimerase: BEI_2043.
beta-D-Glucose <=> beta-D-Glucose 6-phosphate. ATP + beta-D-Glucose <=> ADP + beta-D-Glucose 6-phosphate (R01600, EC 2.7.1.2). Catalysed by glucokinase: glk (BEI_2902).
alpha-D-Glucose <=> alpha-D-Glucose 6-phosphate. ATP + alpha-D-Glucose <=> ADP + alpha-D-Glucose 6-phosphate (R01786, EC 2.7.1.2). Catalysed by glucokinase: glk.
D-Glucose 1-phosphate <=> alpha-D-Glucose 6-phosphate (R00959, EC 5.4.2.2). Catalysed by phosphomannomutase / phosphoglucomutase: BEI_3245.
Butanoyl-CoA <=> Crotonoyl-CoA. Butanoyl-CoA + NAD+ <=> Crotonoyl-CoA + NADH + H+ (R01171, EC 1.3.1.44). Catalysed by enoyl-[acyl-carrier protein] reductase / trans-2-enoyl-CoA reductase (NAD+): fabV (BEI_0481).
myo-Inositol <=> 2,4,6/3,5-Pentahydroxycyclohexanone. myo-Inositol + NAD+ <=> 2,4,6/3,5-Pentahydroxycyclohexanone + NADH + H+ (R01183, EC 1.1.1.18). Catalysed by myo-inositol 2-dehydrogenase / D-chiro-inositol 1-dehydrogenase: iolG (BEI_3717).
2,4,6/3,5-Pentahydroxycyclohexanone <=> 3D-3,5/4-Trihydroxycyclohexane-1,2-dione. 2,4,6/3,5-Pentahydroxycyclohexanone <=> 3D-3,5/4-Trihydroxycyclohexane-1,2-dione + H2O (R02782, EC 4.2.1.44). Catalysed by inosose dehydratase: iolE (BEI_3709).
3D-3,5/4-Trihydroxycyclohexane-1,2-dione <=> 5-Deoxy-D-glucuronate. 3D-3,5/4-Trihydroxycyclohexane-1,2-dione + H2O <=> 5-Deoxy-D-glucuronate (R08603, EC 3.7.1.22). Catalysed by 3D-(3,5/4)-trihydroxycyclohexane-1,2-dione acylhydrolase (decyclizing): iolD (BEI_3710).
5-Deoxy-D-glucuronate <=> 2-Deoxy-5-keto-D-gluconic acid (R08503, EC 5.3.1.30). Catalysed by 5-deoxy-glucuronate isomerase: iolB (BEI_3718).
2-Deoxy-5-keto-D-gluconic acid <=> 2-Deoxy-5-keto-D-gluconic acid 6-phosphate. 2-Deoxy-5-keto-D-gluconic acid + ATP <=> 2-Deoxy-5-keto-D-gluconic acid 6-phosphate + ADP (R05661, EC 2.7.1.92). Catalysed by 5-dehydro-2-deoxygluconokinase: iolC (BEI_3711).
Benzoyl phosphate <=> Benzoate. Benzoyl phosphate + H2O <=> Benzoate + Orthophosphate (R01421, EC 3.6.1.7). Catalysed by acylphosphatase: acyP (BEI_1873).
Cholesterol <=> Cholest-4-en-3-one. Cholesterol + Oxygen <=> Cholest-4-en-3-one + Hydrogen peroxide (R01459, EC 1.1.3.6). Catalysed by cholesterol oxidase: choD (BEI_3106).
Pyridoxamine <=> Pyridoxal. Pyridoxamine + H2O + Oxygen <=> Pyridoxal + Ammonia + Hydrogen peroxide (R01710, EC 1.4.3.5). Catalysed by pyridoxamine 5'-phosphate oxidase: pdxH (BEI_1806).
Pyridoxine <=> Pyridoxal. Pyridoxine + Oxygen <=> Pyridoxal + Hydrogen peroxide (R01711, EC 1.4.3.5). Catalysed by pyridoxamine 5'-phosphate oxidase: pdxH.
L-Homoserine <=> O-Phospho-L-homoserine. ATP + L-Homoserine <=> ADP + O-Phospho-L-homoserine (R01771, EC 2.7.1.39). Catalysed by homoserine kinase type II: BEI_0265.
O-Phospho-L-homoserine <=> L-Threonine. O-Phospho-L-homoserine + H2O <=> L-Threonine + Orthophosphate (R01466, EC 4.2.3.1). Catalysed by threonine synthase: thrC (BEI_3270).
L-Homoserine <=> L-Aspartate 4-semialdehyde. L-Homoserine + NAD+ <=> L-Aspartate 4-semialdehyde + NADH + H+ (R01773, EC 1.1.1.3). Catalysed by homoserine dehydrogenase: BEI_3271; bifunctional aspartokinase / homoserine dehydrogenase 1: lysC1.
L-Homoserine <=> L-Aspartate 4-semialdehyde. L-Homoserine + NADP+ <=> L-Aspartate 4-semialdehyde + NADPH + H+ (R01775, EC 1.1.1.3). Catalysed by homoserine dehydrogenase: BEI_3271; bifunctional aspartokinase / homoserine dehydrogenase 1: lysC1.
L-Homoserine <=> O-Succinyl-L-homoserine. Succinyl-CoA + L-Homoserine <=> CoA + O-Succinyl-L-homoserine (R01777, EC 2.3.1.46). Catalysed by homoserine O-acetyltransferase/O-succinyltransferase: metX (BEI_0207).
N-Succinyl-LL-2,6-diaminoheptanedioate <=> LL-2,6-Diaminoheptanedioate. N-Succinyl-LL-2,6-diaminoheptanedioate + H2O <=> Succinate + LL-2,6-Diaminoheptanedioate (R02734, EC 3.5.1.18). Catalysed by succinyl-diaminopimelate desuccinylase: dapE (BEI_3225).
LL-2,6-Diaminoheptanedioate <=> meso-2,6-Diaminoheptanedioate (R02735, EC 5.1.1.7). Catalysed by diaminopimelate epimerase: dapF (BEI_0143).
meso-2,6-Diaminoheptanedioate <=> L-Lysine. meso-2,6-Diaminoheptanedioate <=> L-Lysine + CO2 (R00451, EC 4.1.1.20). Catalysed by diaminopimelate decarboxylase: lysA1 (BEI_0144), lysA2 (BEI_2157), lysA3 (BEI_2722).
D-Fructose <=> D-Fructose 1-phosphate. Protein N(pi)-phospho-L-histidine + D-Fructose <=> Protein histidine + D-Fructose 1-phosphate (R03232, EC 2.7.1.202). Catalysed by fructose PTS system EIIBC or EIIC component: BEI_2909.
2-Carboxy-2,5-dihydro-5-oxofuran-2-acetate <=> 2-Oxo-2,3-dihydrofuran-5-acetate. 2-Carboxy-2,5-dihydro-5-oxofuran-2-acetate <=> 2-Oxo-2,3-dihydrofuran-5-acetate + CO2 (R03470, EC 4.1.1.44). Catalysed by 4-carboxymuconolactone decarboxylase: pcaC (BEI_0467).
3-Hydroxy-3-(4-methylpent-3-en-1-yl)glutaryl-CoA <=> 7-Methyl-3-oxo-6-octenoyl-CoA. 3-Hydroxy-3-(4-methylpent-3-en-1-yl)glutaryl-CoA <=> 7-Methyl-3-oxo-6-octenoyl-CoA + Acetate (R08090, EC 4.1.3.4). Catalysed by hydroxymethylglutaryl-CoA lyase: BEI_1417.
7-Methyl-3-oxo-6-octenoyl-CoA <=> 5-Methylhex-4-enoyl-CoA + Acetyl-CoA. 7-Methyl-3-oxo-6-octenoyl-CoA + CoA <=> 5-Methylhex-4-enoyl-CoA + Acetyl-CoA (R08091, EC 2.3.1.16). Catalysed by acetyl-CoA acyltransferase: fadA, BEI_2299.
(2E)-5-Methylhexa-2,4-dienoyl-CoA <=> 3-Hydroxy-5-methylhex-4-enoyl-CoA. (2E)-5-Methylhexa-2,4-dienoyl-CoA + H2O <=> 3-Hydroxy-5-methylhex-4-enoyl-CoA (R08093, EC 4.2.1.17). Catalysed by 3-hydroxyacyl-CoA dehydrogenase / enoyl-CoA hydratase / 3-hydroxybutyryl-CoA epimerase / enoyl-CoA isomerase: fadB.
3-Hydroxy-5-methylhex-4-enoyl-CoA <=> 5-Methyl-3-oxo-4-hexenoyl-CoA. 3-Hydroxy-5-methylhex-4-enoyl-CoA + NAD+ <=> 5-Methyl-3-oxo-4-hexenoyl-CoA + NADH + H+ (R08094, EC 1.1.1.35). Catalysed by 3-hydroxyacyl-CoA dehydrogenase / enoyl-CoA hydratase / 3-hydroxybutyryl-CoA epimerase / enoyl-CoA isomerase: fadB.
5-Methyl-3-oxo-4-hexenoyl-CoA <=> 3-Methylcrotonyl-CoA. 5-Methyl-3-oxo-4-hexenoyl-CoA + CoA <=> 3-Methylcrotonyl-CoA + Acetyl-CoA (R08095, EC 2.3.1.16). Catalysed by acetyl-CoA acyltransferase: fadA, BEI_2299.
2-Chloromaleylacetate <=> 2-Maleylacetate. 2-Chloromaleylacetate + NADH <=> 2-Maleylacetate + NAD+ + Cl- (R05355, EC 1.3.1.32). Catalysed by maleylacetate reductase: BEI_0305.
2-Aminoethylphosphonate <=> Phosphonoacetaldehyde. 2-Aminoethylphosphonate + Pyruvate <=> Phosphonoacetaldehyde + L-Alanine (R04152, EC 2.6.1.37). Catalysed by 2-aminoethylphosphonate-pyruvate transaminase: phnW (BEI_2638).
O-Phospho-L-serine <=> 3-Phosphonooxypyruvate. O-Phospho-L-serine + 2-Oxoglutarate <=> 3-Phosphonooxypyruvate + L-Glutamate (R04173, EC 2.6.1.52). Catalysed by phosphoserine aminotransferase: serC (BEI_1616).
2,3,4,5-Tetrahydrodipicolinate <=> (2S,4S)-4-Hydroxy-2,3,4,5-tetrahydrodipicolinate. 2,3,4,5-Tetrahydrodipicolinate + NAD+ + H2O <=> (2S,4S)-4-Hydroxy-2,3,4,5-tetrahydrodipicolinate + NADH + H+ (R04198, EC 1.17.1.8). Catalysed by 4-hydroxy-tetrahydrodipicolinate reductase: dapB (BEI_0171).
2,3,4,5-Tetrahydrodipicolinate <=> (2S,4S)-4-Hydroxy-2,3,4,5-tetrahydrodipicolinate. 2,3,4,5-Tetrahydrodipicolinate + NADP+ + H2O <=> (2S,4S)-4-Hydroxy-2,3,4,5-tetrahydrodipicolinate + NADPH + H+ (R04199, EC 1.17.1.8). Catalysed by 4-hydroxy-tetrahydrodipicolinate reductase: dapB.
3-Chloro-cis,cis-muconate <=> Protoanemonin. 3-Chloro-cis,cis-muconate <=> Protoanemonin + Hydrochloric acid + CO2 (R05390, EC 5.5.1.1). Catalysed by muconate cycloisomerase: catB1, catB2.
Protoanemonin <=> cis-Acetylacrylate. Protoanemonin + H2O <=> cis-Acetylacrylate (R05510, EC 3.1.1.45). Catalysed by carboxymethylenebutenolidase: BEI_0560, BEI_2619.
2-Bromomaleylacetate <=> 2-Maleylacetate. 2-Bromomaleylacetate + NADH + H+ <=> 2-Maleylacetate + NAD+ + Bromide (R07781, EC 1.3.1.32). Catalysed by maleylacetate reductase: BEI_0305.
2,3,4,5-Tetrahydrodipicolinate <=> N-Succinyl-2-L-amino-6-oxoheptanedioate. Succinyl-CoA + 2,3,4,5-Tetrahydrodipicolinate + H2O <=> CoA + N-Succinyl-2-L-amino-6-oxoheptanedioate (R04365, EC 2.3.1.117). Catalysed by 2,3,4,5-tetrahydropyridine-2,6-dicarboxylate N-succinyltransferase: dapD (BEI_3224).
N-Succinyl-LL-2,6-diaminoheptanedioate <=> N-Succinyl-2-L-amino-6-oxoheptanedioate. N-Succinyl-LL-2,6-diaminoheptanedioate + 2-Oxoglutarate <=> N-Succinyl-2-L-amino-6-oxoheptanedioate + L-Glutamate (R04475, EC 2.6.1.17). Catalysed by acetylornithine/N-succinyldiaminopimelate aminotransferase: argD (BEI_0485); N-succinyldiaminopimelate aminotransferase: dapC (BEI_3222).
cis-4-Carboxymethylenebut-2-en-4-olide <=> 2-Maleylacetate. cis-4-Carboxymethylenebut-2-en-4-olide + H2O <=> 2-Maleylacetate (R03893, EC 3.1.1.45). Catalysed by carboxymethylenebutenolidase: BEI_0560, BEI_2619.
Chloroacetaldehyde <=> Chloroacetic acid. Chloroacetaldehyde + NAD+ + H2O <=> Chloroacetic acid + NADH + H+ (R05286, EC 1.2.1.3). Catalysed by aldehyde dehydrogenase (NAD+): BEI_1544.
Chloroacetic acid <=> Glycolate. Chloroacetic acid + H2O <=> Glycolate + Hydrochloric acid (R05287, EC 3.8.1.2). Catalysed by 2-haloacid dehalogenase: BEI_2945.
4-Methylmuconolactone <=> 3-Methyl-cis,cis-hexadienedioate (R05300, EC 5.5.1.1). Catalysed by muconate cycloisomerase: catB1, catB2.
trans-3-Chloro-2-propene-1-ol <=> trans-3-Chloroallyl aldehyde. trans-3-Chloro-2-propene-1-ol + NAD+ <=> trans-3-Chloroallyl aldehyde + NADH + H+ (R05233, EC 1.1.1.1). Catalysed by S-(hydroxymethyl)glutathione dehydrogenase / alcohol dehydrogenase: frmA; alcohol dehydrogenase, propanol-preferring: adhP1, adhP2.
trans-3-Chloroallyl aldehyde <=> trans-3-Chloroacrylic acid. trans-3-Chloroallyl aldehyde + H2O <=> trans-3-Chloroacrylic acid + 2 H+ (R05237, EC 1.2.1.3). Catalysed by aldehyde dehydrogenase (NAD+): BEI_1544.
cis-3-Chloro-2-propene-1-ol <=> cis-3-Chloroallyl aldehyde. cis-3-Chloro-2-propene-1-ol + NAD+ <=> cis-3-Chloroallyl aldehyde + NADH + H+ (R05234, EC 1.1.1.1). Catalysed by S-(hydroxymethyl)glutathione dehydrogenase / alcohol dehydrogenase: frmA; alcohol dehydrogenase, propanol-preferring: adhP1, adhP2.
cis-3-Chloroallyl aldehyde <=> cis-3-Chloroacrylic acid. cis-3-Chloroallyl aldehyde + H2O <=> cis-3-Chloroacrylic acid + 2 H+ (R05238, EC 1.2.1.3). Catalysed by aldehyde dehydrogenase (NAD+): BEI_1544.
Benzoylacetyl-CoA <=> Benzoyl-CoA. Benzoylacetyl-CoA + CoA <=> Benzoyl-CoA + Acetyl-CoA (R05506, EC 2.3.1.16). Catalysed by acetyl-CoA acyltransferase: fadA, BEI_2299.
Phenylpropanoate <=> cis-3-(Carboxy-ethyl)-3,5-cyclo-hexadiene-1,2-diol. Phenylpropanoate + Oxygen + NADH + H+ <=> cis-3-(Carboxy-ethyl)-3,5-cyclo-hexadiene-1,2-diol + NAD+ (R06782, EC 1.14.12.19). Catalysed by 3-phenylpropionate/trans-cinnamate dioxygenase ferredoxin reductase component: hcaD.
4-Chlorocatechol <=> 3-Chloro-cis,cis-muconate. 4-Chlorocatechol + Oxygen <=> 3-Chloro-cis,cis-muconate (R04258, EC 1.13.11.1). Catalysed by catechol 1,2-dioxygenase: catA1, catA2, catA3.
Lactoyl-CoA <=> (S)-Lactate. Lactoyl-CoA + Acetate <=> (S)-Lactate + Acetyl-CoA (R05508, EC 2.8.3.1). Catalysed by propionate CoA-transferase: pct (BEI_3060).
cis-2-Chloro-4-carboxymethylenebut-2-en-1,4-olide <=> 2-Chloromaleylacetate. cis-2-Chloro-4-carboxymethylenebut-2-en-1,4-olide + H2O <=> 2-Chloromaleylacetate (R05511, EC 3.1.1.45). Catalysed by carboxymethylenebutenolidase: BEI_0560, BEI_2619.
trans-4-Carboxymethylenebut-2-en-4-olide <=> 2-Maleylacetate. trans-4-Carboxymethylenebut-2-en-4-olide + H2O <=> 2-Maleylacetate (R06838, EC 3.1.1.45). Catalysed by carboxymethylenebutenolidase: BEI_0560, BEI_2619.
2,5-Dichloro-carboxymethylenebut-2-en-4-olide <=> 2,5-Dichloro-4-oxohex-2-enedioate. 2,5-Dichloro-carboxymethylenebut-2-en-4-olide + H2O <=> 2,5-Dichloro-4-oxohex-2-enedioate (R06835, EC 3.1.1.45). Catalysed by carboxymethylenebutenolidase: BEI_0560, BEI_2619.
2,5-Dichloro-4-oxohex-2-enedioate <=> 2-Chloro-3-oxoadipate. 2,5-Dichloro-4-oxohex-2-enedioate + 2 NADH + 2 H+ <=> 2-Chloro-3-oxoadipate + Hydrochloric acid + 2 NAD+ (R06848, EC 1.3.1.32). Catalysed by maleylacetate reductase: BEI_0305.
1-Hydroxymethylnaphthalene <=> 1-Naphthaldehyde. 1-Hydroxymethylnaphthalene + NAD+ <=> 1-Naphthaldehyde + NADH + H+ (R06917, EC 1.1.1.1). Catalysed by S-(hydroxymethyl)glutathione dehydrogenase / alcohol dehydrogenase: frmA; alcohol dehydrogenase, propanol-preferring: adhP1, adhP2.
(2-Naphthyl)methanol <=> 2-Naphthaldehyde. (2-Naphthyl)methanol + NAD+ <=> 2-Naphthaldehyde + NADH + H+ (R06927, EC 1.1.1.1). Catalysed by S-(hydroxymethyl)glutathione dehydrogenase / alcohol dehydrogenase: frmA; alcohol dehydrogenase, propanol-preferring: adhP1, adhP2.
2-Phenylacetamide <=> Phenylacetic acid. 2-Phenylacetamide + H2O <=> Phenylacetic acid + Ammonia (R02540, EC 3.5.1.4). Catalysed by amidase: BEI_3101.
Phenylacetonitrile <=> Phenylacetic acid. Phenylacetonitrile + 2 H2O <=> Phenylacetic acid + Ammonia (R07855, EC 3.5.5.1). Catalysed by nitrilase: BEI_2984.
3-Hydroxy-5-oxohexanoate <=> 3-Hydroxy-5-oxohexanoyl-CoA. 3-Hydroxy-5-oxohexanoate + Acetyl-CoA <=> 3-Hydroxy-5-oxohexanoyl-CoA + Acetate (R07832, EC 2.8.3.8). Catalysed by acetate CoA/acetoacetate CoA-transferase alpha subunit: atoD (BEI_2296); acetate CoA/acetoacetate CoA-transferase beta subunit: BEI_2297.
Benzonitrile <=> Benzoate. Benzonitrile + 2 H2O <=> Benzoate + Ammonia (R05591, EC 3.5.5.1). Catalysed by nitrilase: BEI_2984.
Benzamide <=> Benzoate. Benzamide + H2O <=> Benzoate + Ammonia (R05590, EC 3.5.1.4). Catalysed by amidase: BEI_3101.
Trinitrotoluene <=> 4-Hydroxylamino-2,6-dinitrotoluene. Trinitrotoluene + 2 NADPH + 2 H+ <=> 4-Hydroxylamino-2,6-dinitrotoluene + 2 NADP+ + H2O (R08014, EC 1.-.-.-). Catalysed by N-ethylmaleimide reductase: nemA (BEI_1535).
Trinitrotoluene <=> 4-Hydroxylamino-2,6-dinitrotoluene. Trinitrotoluene + 2 NADH + 2 H+ <=> 4-Hydroxylamino-2,6-dinitrotoluene + 2 NAD+ + H2O (R08017, EC 1.-.-.-). Catalysed by N-ethylmaleimide reductase: nemA.
Trinitrotoluene <=> 2-Hydroxylamino-4,6-dinitrotoluene. Trinitrotoluene + 2 NADH + 2 H+ <=> 2-Hydroxylamino-4,6-dinitrotoluene + 2 NAD+ + H2O (R08042, EC 1.-.-.-). Catalysed by N-ethylmaleimide reductase: nemA.
2-Fluorobenzoate <=> 2-Fluorocyclohexadiene-cis,cis-1,2-diol-1-carboxylate. 2-Fluorobenzoate + NADH + H+ + Oxygen <=> 2-Fluorocyclohexadiene-cis,cis-1,2-diol-1-carboxylate + NAD+ (R08100, EC 1.14.12.10). Catalysed by benzoate/toluate 1,2-dioxygenase subunit alpha: BEI_1516, BEI_1523; benzoate/toluate 1,2-dioxygenase subunit beta: BEI_1517, BEI_1524; benzoate/toluate 1,2-dioxygenase reductase component: BEI_1518.
2-Fluorobenzoate <=> 6-Fluorocyclohexadiene-cis,cis-1,2-diol-1-carboxylate. 2-Fluorobenzoate + NADH + H+ + Oxygen <=> 6-Fluorocyclohexadiene-cis,cis-1,2-diol-1-carboxylate + NAD+ (R08101, EC 1.14.12.10). Catalysed by benzoate/toluate 1,2-dioxygenase subunit alpha: BEI_1516, BEI_1523; benzoate/toluate 1,2-dioxygenase subunit beta: BEI_1517, BEI_1524; benzoate/toluate 1,2-dioxygenase reductase component: BEI_1518.
3-Fluorocatechol <=> 2-Fluoro-cis,cis-muconate. 3-Fluorocatechol + Oxygen <=> 2-Fluoro-cis,cis-muconate (R08114, EC 1.13.11.1). Catalysed by catechol 1,2-dioxygenase: catA1, catA2, catA3.
5-Fluoromuconolactone <=> 2-Maleylacetate. 5-Fluoromuconolactone + H2O <=> 2-Maleylacetate + Hydrofluoric acid (R08120, EC 3.1.1.45). Catalysed by carboxymethylenebutenolidase: BEI_0560, BEI_2619.
4-Fluorocatechol <=> 3-Fluoro-cis,cis-muconate. 4-Fluorocatechol + Oxygen <=> 3-Fluoro-cis,cis-muconate (R08115, EC 1.13.11.1). Catalysed by catechol 1,2-dioxygenase: catA1, catA2, catA3.
3-Fluoro-cis,cis-muconate <=> 4-Fluoromuconolactone (R08116, EC 5.5.1.1). Catalysed by muconate cycloisomerase: catB1, catB2.
4-Fluoromuconolactone <=> 2-Maleylacetate. 4-Fluoromuconolactone + H2O <=> 2-Maleylacetate + Hydrofluoric acid (R08121, EC 3.1.1.45). Catalysed by carboxymethylenebutenolidase: BEI_0560, BEI_2619.
3-Fluorobenzoate <=> 3-Fluorocyclohexadiene-cis,cis-1,2-diol-1-carboxylate. 3-Fluorobenzoate + NADH + Oxygen + H+ <=> 3-Fluorocyclohexadiene-cis,cis-1,2-diol-1-carboxylate + NAD+ (R08108, EC 1.14.12.10). Catalysed by benzoate/toluate 1,2-dioxygenase subunit alpha: BEI_1516, BEI_1523; benzoate/toluate 1,2-dioxygenase subunit beta: BEI_1517, BEI_1524; benzoate/toluate 1,2-dioxygenase reductase component: BEI_1518.
3-Fluorocyclohexadiene-cis,cis-1,2-diol-1-carboxylate <=> 3-Fluorocatechol. 3-Fluorocyclohexadiene-cis,cis-1,2-diol-1-carboxylate + NAD+ <=> 3-Fluorocatechol + NADH + CO2 + H+ (R08111, EC 1.3.1.25). Catalysed by dihydroxycyclohexadiene carboxylate dehydrogenase: BEI_1519.
3-Fluorobenzoate <=> 5-Fluorocyclohexadiene-cis,cis-1,2-diol-1-carboxylate. 3-Fluorobenzoate + NADH + H+ + Oxygen <=> 5-Fluorocyclohexadiene-cis,cis-1,2-diol-1-carboxylate + NAD+ (R08109, EC 1.14.12.10). Catalysed by benzoate/toluate 1,2-dioxygenase subunit alpha: BEI_1516, BEI_1523; benzoate/toluate 1,2-dioxygenase subunit beta: BEI_1517, BEI_1524; benzoate/toluate 1,2-dioxygenase reductase component: BEI_1518.
5-Fluorocyclohexadiene-cis,cis-1,2-diol-1-carboxylate <=> 4-Fluorocatechol. 5-Fluorocyclohexadiene-cis,cis-1,2-diol-1-carboxylate + NAD+ <=> 4-Fluorocatechol + NADH + CO2 + H+ (R08112, EC 1.3.1.25). Catalysed by dihydroxycyclohexadiene carboxylate dehydrogenase: BEI_1519.
4-Fluorobenzoate <=> 4-Fluorocyclohexadiene-cis,cis-1,2-diol-1-carboxylate. 4-Fluorobenzoate + NADH + H+ + Oxygen <=> 4-Fluorocyclohexadiene-cis,cis-1,2-diol-1-carboxylate + NAD+ (R08110, EC 1.14.12.10). Catalysed by benzoate/toluate 1,2-dioxygenase subunit alpha: BEI_1516, BEI_1523; benzoate/toluate 1,2-dioxygenase subunit beta: BEI_1517, BEI_1524; benzoate/toluate 1,2-dioxygenase reductase component: BEI_1518.
4-Fluorocyclohexadiene-cis,cis-1,2-diol-1-carboxylate <=> 4-Fluorocatechol. 4-Fluorocyclohexadiene-cis,cis-1,2-diol-1-carboxylate + NAD+ <=> 4-Fluorocatechol + NADH + CO2 + H+ (R08113, EC 1.3.1.25). Catalysed by dihydroxycyclohexadiene carboxylate dehydrogenase: BEI_1519.
Tetrachlorocatechol <=> Tetrachloro-cis,cis-muconate. Tetrachlorocatechol + Oxygen <=> Tetrachloro-cis,cis-muconate (R09134, EC 1.13.11.1). Catalysed by catechol 1,2-dioxygenase: catA1, catA2, catA3.
2,3,5-Trichlorodienelactone <=> 2,3,5-Trichloromaleylacetate. 2,3,5-Trichlorodienelactone + H2O <=> 2,3,5-Trichloromaleylacetate (R09136, EC 3.1.1.45). Catalysed by carboxymethylenebutenolidase: BEI_0560, BEI_2619.
2,3,5-Trichloromaleylacetate <=> 2,4-Dichloro-3-oxoadipate. 2,3,5-Trichloromaleylacetate + 2 NADH + 2 H+ <=> 2,4-Dichloro-3-oxoadipate + 2 NAD+ + Hydrochloric acid (R09137, EC 1.3.1.32). Catalysed by maleylacetate reductase: BEI_0305.
2,3,5-Trichloromaleylacetate <=> 2,4-Dichloro-3-oxoadipate. 2,3,5-Trichloromaleylacetate + 2 NADPH + 2 H+ <=> 2,4-Dichloro-3-oxoadipate + 2 NADP+ + Hydrochloric acid (R09138, EC 1.3.1.32). Catalysed by maleylacetate reductase: BEI_0305.
3-Chloro-2-methyldienelactone <=> 3-Chloro-2-methylmaleylacetate. 3-Chloro-2-methyldienelactone + H2O <=> 3-Chloro-2-methylmaleylacetate (R09220, EC 3.1.1.45). Catalysed by carboxymethylenebutenolidase: BEI_0560, BEI_2619.
2-Chloro-5-methyl-cis-dienelactone <=> 2-Chloro-5-methylmaleylacetate. 2-Chloro-5-methyl-cis-dienelactone + H2O <=> 2-Chloro-5-methylmaleylacetate (R09222, EC 3.1.1.45). Catalysed by carboxymethylenebutenolidase: BEI_0560, BEI_2619.
2-Chloro-5-methylmaleylacetate <=> 5-Methylmaleylacetate. 2-Chloro-5-methylmaleylacetate + NADH + H+ <=> 5-Methylmaleylacetate + NAD+ + Hydrochloric acid (R09223, EC 1.3.1.32). Catalysed by maleylacetate reductase: BEI_0305.
5-Methylmaleylacetate <=> 2-Methyl-3-oxoadipate. 5-Methylmaleylacetate + NADH + H+ <=> 2-Methyl-3-oxoadipate + NAD+ (R09224, EC 1.3.1.32). Catalysed by maleylacetate reductase: BEI_0305.
1D-chiro-Inositol <=> 1-Keto-D-chiro-inositol. 1D-chiro-Inositol + NAD+ <=> 1-Keto-D-chiro-inositol + NADH + H+ (R09951, EC 1.1.1.369). Catalysed by myo-inositol 2-dehydrogenase / D-chiro-inositol 1-dehydrogenase: iolG.
3,24-Dioxocholest-4-en-26-oyl-CoA <=> 3-Oxochol-4-en-24-oyl-CoA. 3,24-Dioxocholest-4-en-26-oyl-CoA + CoA <=> 3-Oxochol-4-en-24-oyl-CoA + Propanoyl-CoA (R13467, EC 2.3.1.16). Catalysed by acetyl-CoA acyltransferase: fadA, BEI_2299.
3,22-Dioxochol-4-en-24-oyl-CoA <=> 3-Oxopregnene-20-carboxyl-CoA. 3,22-Dioxochol-4-en-24-oyl-CoA + CoA <=> 3-Oxopregnene-20-carboxyl-CoA + Acetyl-CoA (R13471, EC 2.3.1.16). Catalysed by acetyl-CoA acyltransferase: fadA, BEI_2299.
3-[(3aS,4S,5R,7aS)-5-Hydroxy-7a-methyl-1-oxooctahydro-1H-inden-4-yl]-3-oxopropanoyl-CoA <=> (3aS,4S,5R,7aS)-5-Hydroxy-7a-methyl-1-oxooctahydro-1H-indene-4-carboxyl-CoA + Acetyl-CoA. 3-[(3aS,4S,5R,7aS)-5-Hydroxy-7a-methyl-1-oxooctahydro-1H-inden-4-yl]-3-oxopropanoyl-CoA + CoA <=> (3aS,4S,5R,7aS)-5-Hydroxy-7a-methyl-1-oxooctahydro-1H-indene-4-carboxyl-CoA + Acetyl-CoA (R13479, EC 2.3.1.16). Catalysed by acetyl-CoA acyltransferase: fadA, BEI_2299.
9-Carboxy-6-methyl-3,7-dioxononanoyl-CoA <=> 7-Carboxy-4-methyl-5-oxoheptanoyl-CoA. 9-Carboxy-6-methyl-3,7-dioxononanoyl-CoA + CoA <=> 7-Carboxy-4-methyl-5-oxoheptanoyl-CoA + Acetyl-CoA (R13483, EC 2.3.1.16). Catalysed by acetyl-CoA acyltransferase: fadA, BEI_2299.

Other genes on the map
BEI_0584: uncharacterized conserved protein, DUF849 family [K27848; EC 2.3.1.318]

Modules complete in this genome
Ectoine biosynthesis, aspartate => ectoine (M00033)
Pentose phosphate pathway, non-oxidative phase, fructose-6P => ribose-5P (M00007)
Entner-Doudoroff pathway, glucose-6P => glyceraldehyde-3P + pyruvate (M00008)
Dissimilatory nitrate reduction, nitrate => ammonia (M00530)
Benzoate degradation, benzoate => catechol / methylbenzoate => methylcatechol (M00551)
Anthranilate degradation, anthranilate => catechol (M00637)
Catechol ortho-cleavage, catechol => 3-oxoadipate (M00568)
Phosphate acetyltransferase-acetate kinase pathway, acetyl-CoA => acetate (M00579)
CAM (Crassulacean acid metabolism), dark (M00168)
Ectoine degradation, ectoine => aspartate (M00919)
Methylcitrate cycle (M00982)
